Valine, leucine, and isoleucine metabolism in an organism or community that the file does not name
Subsystem of SRR9275136.asm1 (Gibbons-Lab/2021_microbiome_course_data), a genome-scale metabolic model of an organism or community that the file does not name. It holds 18 reactions and 16 genes.
The model file names no subsystems; reactions are grouped by the subsystem or pathway that their identifiers have in BiGG, VMH, KEGG or MetaCyc, so a group may be only a fragment of its pathway.

1. Dihydroxy-acid dehydratase (2,3-dihydroxy-3-methylbutanoate) (DHAD1), EC 4.2.1.9
   (R)-2,3-Dihydroxy-3-methylbutanoate -> 3-Methyl-2-oxobutanoate + H2O  (cytosol)
   Genes: k141_47_306

2. 2-isopropylmalate synthase (IPPS), EC 2.3.3.13
   3-Methyl-2-oxobutanoate + Acetyl-CoA + H2O -> 3-Carboxy-3-hydroxy-4-methylpentanoate + CoA + H+  (cytosol)
   Genes: k141_46_164

3. 2-isopropylmalate hydratase (IPPMIb), EC 4.2.1.33
   2-Isopropylmaleate + H2O <-> 3-Carboxy-3-hydroxy-4-methylpentanoate  (cytosol)
   Genes: k141_46_195 or k141_46_196 or (k141_46_195 and k141_46_196)

4. Valine transaminase (VALTA), EC 2.6.1.42, 2.6.1.6
   2-Oxoglutarate + L-Valine <-> 3-Methyl-2-oxobutanoate + L-Glutamate  (cytosol)
   Genes: k141_47_595

5. Valine-pyruvate aminotransferase (VPAMTr), EC 2.6.1.66
   3-Methyl-2-oxobutanoate + L-Alanine <-> Pyruvate + L-Valine  (cytosol)
   Genes: k141_43_34

6. 2-aceto-2-hydroxybutanoate synthase (ACHBS), EC 2.2.1.6
   2-Oxobutanoate + H+ + Pyruvate -> (S)-2-Aceto-2-hydroxybutanoate + CO2  (cytosol)
   Genes: k141_46_232 or k141_46_233 or (k141_46_232 and k141_46_233)

7. Ketol-acid reductoisomerase (2-Acetolactate) (KARA2), EC 1.1.1.86
   (S)-2-Aceto-2-hydroxybutanoate + H+ + NADPH <-> (R)-2,3-Dihydroxy-3-methylpentanoate + NADP+  (cytosol)
   Genes: k141_46_90 or k141_46_91

8. Dihydroxy-acid dehydratase (2,3-dihydroxy-3-methylpentanoate) (DHAD2), EC 4.2.1.9
   (R)-2,3-Dihydroxy-3-methylpentanoate -> (S)-3-Methyl-2-oxopentanoate + H2O  (cytosol)
   Genes: k141_47_306

9. Isoleucine transaminase (ILETA), EC 2.6.1.42
   2-Oxoglutarate + L-Isoleucine <-> (S)-3-Methyl-2-oxopentanoate + L-Glutamate  (cytosol)
   Genes: k141_46_84 or k141_47_595

10. Leucine transaminase (LEUTA), EC 2.6.1.42, 2.6.1.6, 2.6.1.67
   2-Oxoglutarate + L-Leucine <-> 4-Methyl-2-oxopentanoate + L-Glutamate  (cytosol)
   Genes: k141_46_84 or k141_47_595

11. Acetolactate synthase (ACLS), EC 2.2.1.6
   H+ + 2 Pyruvate -> (S)-2-Acetolactate + CO2  (cytosol)
   Genes: k141_46_232 or k141_46_233 or (k141_46_232 and k141_46_233)

12. Ketol-acid reductoisomerase (2,3-dihydroxy-3-methylbutanoate) (KARA1), EC 1.1.1.383, 1.1.1.86
   (R)-2,3-Dihydroxy-3-methylbutanoate + NADP+ <-> (S)-2-Acetolactate + H+ + NADPH  (cytosol)
   Genes: k141_46_90 or k141_46_91

13. IBHH
   2 methylbutyraldehyde + NADH <-> H+ + Isobutanol + NAD+  (cytosol)
   Genes: k141_47_150 or k141_47_66

14. 3-isopropylmalate dehydrogenase (IPMD), EC 1.1.1.85
   3-Carboxy-2-hydroxy-4-methylpentanoate + NAD+ -> 3-Carboxy-4-methyl-2-oxopentanoate + H+ + NADH  (cytosol)
   Genes: k141_7_21

15. 2-Oxo-4-methyl-3-carboxypentanoate decarboxylation (OMCDC), EC 1.1.1.85
   3-Carboxy-4-methyl-2-oxopentanoate + H+ -> 4-Methyl-2-oxopentanoate + CO2  (cytosol)
   Genes: k141_7_21 (can also be spontaneous)

16. 3-isopropylmalate dehydratase (IPPMIa), EC 4.2.1.33
   3-Carboxy-2-hydroxy-4-methylpentanoate <-> 2-Isopropylmaleate + H2O  (cytosol)
   Genes: k141_46_195 or k141_46_196 or (k141_46_195 and k141_46_196)

17. L-threonine deaminase (THRD_L), EC 4.3.1.19
   L-Threonine -> 2-Oxobutanoate + Ammonium  (cytosol)
   Genes: k141_23_2 or k141_46_232 or k141_46_233 or k141_47_437

18. Isoleucine biosynthesi step i (ilvg)
   2-Oxobutanoate + Hydroxy ethyl Thiamin diphosphate -> (S)-2-Aceto-2-hydroxybutanoate + Thiamine diphosphate  (cytosol)
   Genes: k141_46_233 or (k141_46_232 and k141_46_233)